AGORA2 Blautia nov ERR1022338: Pyrimidine synthesis
Organism: Blautia nov ERR1022338
23 reactions and 20 genes.

1. Carbamoyl-Phosphate Synthase (Glutamine-Hydrolysing), EC 6.3.5.5
   2 ATP + L-glutamine + H2O + Bicarbonate => 2 ADP + Carbamoyl phosphate + L-glutamate + 2 H+ + phosphate  (cytosol)
   Genes: ERR1022338.contigs.RAST.CDS.2848 and ERR1022338.contigs.RAST.CDS.2847
   Rhea 18636; KEGG R00575; MetaNetX MNXR96485

2. aspartate carbamoyltransferase, EC 2.1.3.2
   L-aspartate + Carbamoyl phosphate => N-Carbamoyl-L-aspartate + H+ + phosphate  (cytosol)
   Genes: ERR1022338.contigs.RAST.CDS.2979 or ERR1022338.contigs.RAST.CDS.2978
   Rhea 20016; KEGG R01397; MetaNetX MNXR96080

3. Dihydroorotase, EC 3.5.2.3
   (S)-dihydroorotate + H2O <=> N-Carbamoyl-L-aspartate + H+  (cytosol)
   Genes: ERR1022338.contigs.RAST.CDS.3070
   Rhea 24299; KEGG R01993; MetaNetX MNXR97428

4. CTP Synthase (Glutamine), EC 6.3.4.2
   ATP + L-glutamine + H2O + UTP => ADP + CTP + L-glutamate + 2 H+ + phosphate  (cytosol)
   Genes: ERR1022338.contigs.RAST.CDS.2957
   Rhea 26429; KEGG R00573; MetaNetX MNXR96945

5. dihydoorotic acid dehydrogenase (quinone8), EC 1.3.5.2
   (S)-dihydroorotate + Ubiquinone-8 => Orotate + Ubiquinol-8  (cytosol)
   Genes: ERR1022338.contigs.RAST.CDS.3072 and ERR1022338.contigs.RAST.CDS.3073
   MetaNetX MNXR68704

6. Orotidine-5-phosphate pyrophosphate phosphoribosyltransferase, EC 2.4.2.10
   Orotate + 5-Phospho-alpha-D-ribose 1-diphosphate => Orotidine 5-phosphate + Diphosphate  (cytosol)
   Genes: ERR1022338.contigs.RAST.CDS.3074 or ERR1022338.contigs.RAST.CDS.790
   MetaNetX MNXR69599

7. Orotidine-5-Phosphate Decarboxylase, EC 4.1.1.23
   H+ + Orotidine 5-phosphate => CO2 + UMP  (cytosol)
   Genes: ERR1022338.contigs.RAST.CDS.3071
   Rhea 11599; KEGG R00965; MetaNetX MNXR102190

8. dihydroorotic acid (menaquinone-8), EC 1.3.5.2
   (S)-dihydroorotate + Menaquinone 8 => Menaquinol 8 + Orotate  (cytosol)
   Genes: ERR1022338.contigs.RAST.CDS.3072 and ERR1022338.contigs.RAST.CDS.3073
   MetaNetX MNXR26702

9. Uridine Kinase (ATP:Uridine), EC 2.7.1.213, 2.7.1.48
   ATP + Uridine => ADP + H+ + UMP  (cytosol)
   Genes: ERR1022338.contigs.RAST.CDS.2134 or ERR1022338.contigs.RAST.CDS.2974
   KEGG R00964; MetaNetX MNXR105162

10. cytidine kinase (dCTP:Cytidine), EC 2.7.1.48
   Cytidine + dCTP => CMP + dCDP + H+  (cytosol)
   Genes: ERR1022338.contigs.RAST.CDS.2134
   MetaNetX MNXR73903

11. cytidine kinase (dUTP:Cytidine), EC 2.7.1.48
   Cytidine + dUTP => CMP + dUDP + H+  (cytosol)
   Genes: ERR1022338.contigs.RAST.CDS.2134
   MetaNetX MNXR73904

12. cytidine kinase (dATP:Cytidine), EC 2.7.1.48
   Cytidine + dATP => CMP + dADP + H+  (cytosol)
   Genes: ERR1022338.contigs.RAST.CDS.2134
   MetaNetX MNXR59265

13. cytidine kinase (dGTP:Cytidine), EC 2.7.1.48
   Cytidine + dGTP => CMP + dGDP + H+  (cytosol)
   Genes: ERR1022338.contigs.RAST.CDS.2134
   MetaNetX MNXR73843

14. cytidine kinase (dTTP:Cytidine), EC 2.7.1.48
   Cytidine + dTTP => CMP + dTDP + H+  (cytosol)
   Genes: ERR1022338.contigs.RAST.CDS.2134
   MetaNetX MNXR73844

15. uridine kinase (GTP:Uridine), EC 2.7.1.48
   GTP + Uridine => GDP + H+ + UMP  (cytosol)
   Genes: ERR1022338.contigs.RAST.CDS.2134 or ERR1022338.contigs.RAST.CDS.2974
   KEGG R00968; MetaNetX MNXR105163

16. uridine kinase (ITP:Uridine), EC 2.7.1.48
   ITP(3-) + Uridine => H+ + IDP(3-) + UMP  (cytosol)
   Genes: ERR1022338.contigs.RAST.CDS.2134 or ERR1022338.contigs.RAST.CDS.2974
   KEGG R00970; MetaNetX MNXR105164

17. uridine kinase (UTP:Uridine), EC 2.7.1.48
   Uridine + UTP => H+ + UDP + UMP  (cytosol)
   Genes: ERR1022338.contigs.RAST.CDS.2134
   MetaNetX MNXR73712

18. uridine kinase (dCTP:Uridine), EC 2.7.1.48
   dCTP + Uridine => dCDP + H+ + UMP  (cytosol)
   Genes: ERR1022338.contigs.RAST.CDS.2134
   MetaNetX MNXR73895

19. uridine kinase (dUTP:Uridine), EC 2.7.1.48
   dUTP + Uridine => dUDP + H+ + UMP  (cytosol)
   Genes: ERR1022338.contigs.RAST.CDS.2134
   MetaNetX MNXR73896

20. uridine kinase (dATP:Uridine), EC 2.7.1.48
   dATP + Uridine => dADP + H+ + UMP  (cytosol)
   Genes: ERR1022338.contigs.RAST.CDS.2134
   MetaNetX MNXR59266

21. uridine kinase (dGTP:Uridine), EC 2.7.1.48
   dGTP + Uridine => dGDP + H+ + UMP  (cytosol)
   Genes: ERR1022338.contigs.RAST.CDS.2134
   MetaNetX MNXR73814

22. uridine kinase (dTTP:Uridine), EC 2.7.1.48
   dTTP + Uridine => dTDP + H+ + UMP  (cytosol)
   Genes: ERR1022338.contigs.RAST.CDS.2134
   MetaNetX MNXR73845

23. yUMP synthetase, EC 4.2.1.70
   alpha-D-Ribose 5-phosphate + uracil <=> H2O + Pseudouridine 5-phosphate  (cytosol)
   Genes: (ERR1022338.contigs.RAST.CDS.2999 and ERR1022338.contigs.RAST.CDS.2894) or (ERR1022338.contigs.RAST.CDS.3857 and (ERR1022338.contigs.RAST.CDS.3762 or ERR1022338.contigs.RAST.CDS.3669 or ERR1022338.contigs.RAST.CDS.215) and ERR1022338.contigs.RAST.CDS.1104 and unknown genes
   MetaNetX MNXR70083